Glycolysis / Gluconeogenesis in Mucilaginibacter auburnensis
Subsystem of 1457233.0 (lanl/friendlyNets), a genome-scale metabolic model of Mucilaginibacter auburnensis. It holds 15 reactions and 20 genes.
The model file names no subsystems; reactions are grouped by the subsystem or pathway that their identifiers have in BiGG, VMH, KEGG or MetaCyc, so a group may be only a fragment of its pathway.

- ATP + Pyruvate → ADP + Phosphoenolpyruvate + H+ in the cytosol. ATP:pyruvate 2-O-phosphotransferase (EC 2.7.1.40), encoded by WP_100340206.1.
- 2-Phospho-D-glycerate ⇌ H2O + Phosphoenolpyruvate in the cytosol. 2-phospho-D-glycerate hydro-lyase (phosphoenolpyruvate-forming) (EC 4.2.1.11), encoded by WP_100342024.1.
- NAD + Phosphate + Glyceraldehyde3-phosphate ⇌ 1,3-Bisphospho-D-glycerate + NADH + H+ in the cytosol. D-Glyceraldehyde-3-phosphate:NAD+ oxidoreductase(phosphorylating) (EC 1.2.1.12, 1.2.1.59), encoded by WP_100340648.1 or WP_100341780.1.
- ATP + 3-Phosphoglycerate ⇌ ADP + 1,3-Bisphospho-D-glycerate in the cytosol. ATP:3-phospho-D-glycerate 1-phosphotransferase (EC 2.7.2.3), encoded by WP_100341777.1.
- beta-D-Glucose 6-phosphate ⇌ D-fructose-6-phosphate in the cytosol. beta-D-Glucose 6-phosphate ketol-isomerase (EC 5.3.1.9), encoded by WP_100340470.1.
- Glyceraldehyde3-phosphate ⇌ Glycerone-phosphate in the cytosol. D-glyceraldehyde-3-phosphate aldose-ketose-isomerase (EC 5.3.1.1), encoded by WP_100340428.1.
- 2-Phospho-D-glycerate ⇌ 3-Phosphoglycerate in the cytosol. 2-Phospho-D-glycerate 2,3-phosphomutase (EC 5.4.2.1, 5.4.2.11, 5.4.2.12), encoded by WP_100340683.1.
- Ethanol + NAD ⇌ NADH + H+ + Acetaldehyde in the cytosol. Ethanol:NAD+ oxidoreductase (EC 1.1.1.1, 1.1.1.71), encoded by WP_100342217.1 or WP_100341991.1 or WP_100340846.1.
- H2O + NADP + Acetaldehyde ⇌ NADPH + Acetate + 2 H+ in the cytosol. Acetaldehyde:NADP+ oxidoreductase (EC 1.2.1.3, 1.2.1.4, 1.2.1.5), encoded by WP_100341281.1.
- ATP + CoA + Acetate → PPi + AMP + Acetyl-CoA + H+ in the cytosol. Acetate:CoA ligase (AMP-forming) (EC 6.2.1.1), encoded by WP_100342740.1.
- Acetyl-CoA + Dihydrolipoamide ⇌ CoA + S-Acetyldihydrolipoamide in the cytosol. acetyl-CoA:enzyme N6-(dihydrolipoyl)lysine S-acetyltransferase (EC 2.3.1.12), encoded by WP_100342510.1.
- 2-Hydroxyethyl-ThPP + Lipoamide ⇌ S-Acetyldihydrolipoamide + TPP in the cytosol. 2-(alpha-Hydroxyethyl)thiamine diphosphate:lipoamide (EC 1.2.4.1), encoded by WP_100342511.1 and WP_100339734.1.
- Pyruvate + TPP + H+ → CO2 + 2-Hydroxyethyl-ThPP in the cytosol. pyruvate:thiamin diphosphate acetaldehydetransferase (decarboxylating) (EC 1.2.4.1, 2.2.1.6, 4.1.1.1), encoded by (WP_100341974.1 and WP_100341975.1) or (WP_100342511.1 and WP_100339734.1).
- Glucose-1-phosphate ⇌ D-glucose-6-phosphate in the cytosol. alpha-D-Glucose 1-phosphate 1,6-phosphomutase (EC 5.4.2.2, 5.4.2.5), encoded by WP_100339668.1.
- D-Glucose ⇌ beta-D-Glucose in the cytosol. D-glucose 1-epimerase (EC 5.1.3.3), encoded by WP_245856887.1.

Genes: WP_100342511.1, WP_100339734.1, WP_100340206.1, WP_100340648.1, WP_100341780.1, WP_100340470.1, WP_100340428.1, WP_100342510.1, WP_100341777.1, WP_100340683.1, WP_100342217.1, WP_100341991.1, WP_100340846.1, WP_100341974.1, WP_100341975.1, WP_100342024.1, WP_100342740.1, WP_100339668.1, WP_100341281.1, WP_245856887.1